De Novo Triacylglycerol Biosynthesis TG(21:0/a-21:0/22:0) (PW162575)

Organism: Bos taurus
Category: Metabolic
Propagated by homology from PW036517

Description:
A triglyceride (TG, triacylglycerol, TAG, or triacylglyceride) is an ester derived from glycerol and three fatty acids. Triglycerides are the main constituents of body fat in humans and other animals, as well as vegetable fat. They are also present in the blood to enable the bidirectional transference of adipose fat and blood glucose from the liver, and are a major component of human skin oils. (Wikipedia) De novo biosynthesis of triglycerides is also known as the phosphatidic acid pathway, and it is mainly associated with the liver and adipose tissue. All membrane-localized enzymes are coloured dark green in the image. First, dihydroxyacetone phosphate (or glycerone phosphate) from glycolysis is used by the cytosolic enzyme glycerol-3-phosphate dehydrogenase [NAD(+)] to synthesize sn-glycerol 3-phosphate. Second, the mitochondrial outer membrane enzyme glycerol-3-phosphate acyltransferase esterifies an acyl-group to the sn-1 position of sn-glycerol 3-phosphate to form 1-acyl-sn-glycerol 3-phosphate (lysophosphatidic acid or LPA). The next three steps are localized to the endoplasmic reticulum membrane. The enzyme 1-acyl-sn-glycerol-3-phosphate acyltransferase converts LPA into phosphatidic acid (1,2-diacyl-sn-glycerol 3-phosphate) by esterifying an acyl-group to the sn-2 position of the glycerol backbone. Next, magnesium-dependent phosphatidate phosphatase catalyzes the conversion of phosphatidic acid into diacylglycerol. Last, the enzyme diacylglycerol O-acyltransferase synthesizes triacylglycerol from diacylglycerol and a fatty acyl-CoA.

Reactions among these elements:
1. Dihydroxyacetone phosphate + NADH => Glycerol 3-phosphate + NAD; enzyme: Glycerol-3-phosphate dehydrogenase [NAD(+)], cytoplasmic (GPD1)
2. Heneicosanoyl-CoA + Glycerol 3-phosphate => Coenzyme A + LysoPA(21:0/0:0); enzyme: Glycerol-3-phosphate acyltransferase (GNPAT)
3. LysoPA(21:0/0:0) + Anteisoheneicosanoyl-CoA => Coenzyme A + PA(21:0/a-21:0); enzyme: 1-Acyl-sn-glycerol-3-phosphate acyltransferase (AGPAT1)
4. PA(21:0/a-21:0) + Water => DG(21:0/a-21:0/0:0) + Phosphate; enzyme: Phosphatidate phosphatase
5. DG(21:0/a-21:0/0:0) + Docosanoyl-CoA => TG(21:0/a-21:0/22:0) + Coenzyme A; enzyme: Diacylglycerol O-acyltransferase

Proteins:
Glycerol-3-phosphate dehydrogenase [NAD(+)], cytoplasmic (GPD1, Q5EA88)

Metabolites:
Anteisoheneicosanoyl-CoA; Coenzyme A; DG(21:0/a-21:0/0:0); Dihydroxyacetone phosphate; Docosanoyl-CoA; Glycerol 3-phosphate; Heneicosanoyl-CoA; Hydrogen Ion; LysoPA(21:0/0:0); NAD; NADH; PA(21:0/a-21:0); Phosphate; TG(21:0/a-21:0/22:0); Water